469618.10 (emmamglass/ProbioticsAndWomensHealth): Galactose metabolism
Organism: Fusobacterium varium ATCC 27725
14 reactions and 22 genes.
The model file names no subsystems; reactions are grouped by the subsystem or pathway that their identifiers have in BiGG, VMH, KEGG or MetaCyc, so a group may be only a fragment of its pathway.
Gene identifiers with a prefix, such as ful:C4N20_08850, appear to be sequence matches in KEGG and can belong to other species.

1. D-Galactonate hydro-lyase (rxn02173_c), EC 4.2.1.6
   D-Galactonate -> 2-Dehydro-3-deoxy-D-galactonate + H2O  (cytosol)
   Genes: ful:C4N20_08850

2. ATP:2-dehydro-3-deoxy-galactonokinase (rxn02429_c), EC 2.7.1.178, 2.7.1.58
   ATP + 2-Dehydro-3-deoxy-D-galactonate <-> ADP + H+ + 2-Dehydro-3-deoxy-D-galactonate 6-phosphate  (cytosol)
   Genes: ful:C4N20_08825

3. 4-epimerase (rxn38829_c), EC 5.1.3.2
   UDP-glucose <-> UDP-galactose  (cytosol)
   Genes: cdy:F3K33_13220 or hcv:FTV88_1153 or ful:C4N20_09360 or caby:Cabys_1533 or fva:FV113G1_09230 or slg:SLGD_00336

4. UDPglucose:alpha-D-galactose-1-phosphate uridylyltransferase (rxn00701_c), EC 2.7.7.12
   D-Galactose 1-phosphate + UDP-glucose <-> UDP-galactose + Glucose-1-phosphate  (cytosol)
   Genes: ful:C4N20_09365

5. Protein-N(pai)-phosphohistidine:sugar N(pai)-phosphotransferase (rxn15459_c), EC 2.7.1.69
   beta-Lactose + Protein N-pros-phosphohistidine <-> Lactose-6-phosphate + Protein histidine  (cytosol)
   Genes: avs:AWM76_08810 or lra:LRHK_640 or sri:SELR_04240

6. Protein-N(pai)-phosphohistidine:sugar N(pai)-phosphotransferase (rxn06934_c), EC 2.7.1.69
   Dulcose + Protein N-pros-phosphohistidine <-> Galactitol 1-phosphate + Protein histidine  (cytosol)
   Genes: fva:FV113G1_16370 or fva:FV113G1_16360 or fva:FV113G1_16350

7. Protein-N(pai)-phosphohistidine:N-Acetyl-D-galactosamine N(pai)-phosphotransferase (rxn15728_c), EC 2.7.1.69
   N-Acetyl-beta-D-galactosamine + Protein N-pros-phosphohistidine <-> N-Acetyl-D-galactosamine 6-phosphate + Protein histidine  (cytosol)
   Genes: cbut:ATN24_03465 or cgo:Corgl_0405

8. Protein-N(Pai)-Phosphohistidine:D-Galactosamine N(Pai)-Phosphotransferase (rxn11879_c), EC 2.7.1.69
   D-Chondrosamine + Protein N-pros-phosphohistidine <-> D-Galactosamine 6-phosphate + Protein histidine  (cytosol)
   Genes: ppe:PEPE_0171

9. ATP:D-galactose 1-phosphotransferase (rxn34770_c), EC 2.7.1.6
   Galactose + ATP <-> ADP + H+ + D-Galactose 1-phosphate  (cytosol)
   Genes: ful:C4N20_09370

10. CTP:D-Tagatose 6-phosphate 1-phosphotransferase (rxn32803_c), EC 2.7.1.11
   D-Tagatose 6-phosphate + CTP <-> H+ + CDP + D-Tagatose 1,6-biphosphate  (cytosol)
   Genes: fva:FV113G1_07120

11. D-Tagatose 1,6-Bisphosphate D-Glyceraldehyde-3-Phosphate-Lyase (Glycerone-Phosphate-Forming) (rxn00787_c), EC 4.1.2.40
   D-Tagatose 1,6-biphosphate <-> Glycerone-phosphate + Glyceraldehyde3-phosphate  (cytosol)
   Genes: ful:C4N20_07345

12. ITP:D-Tagatose 6-phosphate 1-phosphotransferase (rxn32571_c), EC 2.7.1.11
   ITP + D-Tagatose 6-phosphate <-> H+ + IDP + D-Tagatose 1,6-biphosphate  (cytosol)
   Genes: fva:FV113G1_07120

13. UTP:D-Tagatose 6-phosphate 1-phosphotransferase (rxn32492_c), EC 2.7.1.11
   UTP + D-Tagatose 6-phosphate <-> UDP + H+ + D-Tagatose 1,6-biphosphate  (cytosol)
   Genes: fva:FV113G1_07120

14. ATP:D-tagatose-6-phosphate 1-phosphotransferase (rxn33087_c), EC 2.7.1.11, 2.7.1.144, 2.7.1.56
   ATP + D-Tagatose 6-phosphate <-> ADP + H+ + D-Tagatose 1,6-biphosphate  (cytosol)
   Genes: fva:FV113G1_07120 or ful:C4N20_07350

Genes: ful:C4N20_08850, ful:C4N20_09365, cdy:F3K33_13220, hcv:FTV88_1153, ful:C4N20_09360, caby:Cabys_1533, fva:FV113G1_09230, slg:SLGD_00336, avs:AWM76_08810, lra:LRHK_640, sri:SELR_04240, ful:C4N20_09370, ful:C4N20_07345, fva:FV113G1_07120, ful:C4N20_07350, fva:FV113G1_16370, fva:FV113G1_16360, fva:FV113G1_16350, cbut:ATN24_03465, cgo:Corgl_0405, ppe:PEPE_0171, ful:C4N20_08825